One subsystem of AGORA2 Helicobacter pylori Hp H 4, a genome-scale metabolic model of Helicobacter pylori Hp H 4, version 2.01: 8 reactions and 6 genes.
Reactions are grouped by the subsystem they have in other AGORA2 strains.

1. (5-Glutamyl)-peptide:amino-acid 5-glutamyltransferase, EC 2.3.2.2
   L-3-Cyanoalanine + L-glutamate + H+ ⇌ gamma-Glutamyl-beta-cyanoalanine + H2O  (cytoplasm)
   Genes: DV46_RS07360
   MetaNetX MNXR74185

2. (5-Glutamyl)-peptide:amino-acid 5-glutamyltransferase, EC 2.3.2.2
   L-3-Cyanoalanine + L-glutamate + 2 H+ → gamma-Glutamyl-3-aminopropiononitrile + CO2 + H2O  (cytoplasm)
   Genes: DV46_RS07360
   MetaNetX MNXR79647

3. Alanyl Aminopeptidase (Cys-Gly), EC 3.4.11.1, 3.4.11.2, 3.4.11.23, 3.4.13.-, 3.4.13.18
   L-cysteinylglycine + H2O → L-cysteine + Glycine  (cytoplasm)
   Genes: DV46_RS09060 or DV46_RS06950
   Rhea 28786; KEGG R00899; MetaNetX MNXR95828

4. Gamma-Glutamylcysteine Synthetase, EC 6.3.2.2
   ATP + L-cysteine + L-glutamate → ADP + gamma-L-Glutamyl-L-cysteine + H+ + phosphate  (cytoplasm)
   Rhea 13288; KEGG R00894; MetaNetX MNXR100074

5. Glutathione Synthetase, EC 6.3.2.3
   ATP + gamma-L-Glutamyl-L-cysteine + Glycine → ADP + Reduced glutathione + H+ + phosphate  (cytoplasm)
   Rhea 13560; KEGG R00497; MetaNetX MNXR100450

6. Glutathione:poly(4-glutamyl-cysteinyl)glycine 4-glutamylcysteinyltransferase
   (gamma-Glutamylcysteine)n-glycine + Reduced glutathione ⇌ [Glu(-Cys)]n+1-Gly + Glycine  (cytoplasm)
   Genes: WP_001254562.1

7. Gamma-glutamyltransferase, EC 2.3.2.2
   L-cysteinylglycine + L-glutamate → Reduced glutathione + H2O  (cytoplasm)
   Genes: DV46_RS07360
   MetaNetX MNXR31648

8. trypanothione:hydroperoxide oxidoreductase
   N1,N8-Bis(glutathionyl)spermidine + Hydroperoxide ⇌ H2O + ROH + Trypanothione disulfide  (cytoplasm)
   Genes: WP_000412979.1 or WP_000961643.1

Genes: DV46_RS07360, DV46_RS09060, DV46_RS06950, WP_001254562.1, WP_000412979.1, WP_000961643.1

Subsystem: Glutathione metabolism